One subsystem of Path2Models BMID000000142671, a genome-scale metabolic model of Bacillus subtilis BEST7613: 12 reactions and 18 genes.
The model assigns no subsystems; reactions are grouped by the KEGG pathway of their KEGG reaction, so a group may be only a fragment of its pathway. Arrows are two-way because the pipeline did not curate directions.

1. ATP:(R)-glycerate 3-phosphotransferase, EC 2.7.1.31
   H(+) + 3-phospho-D-glycerate + ADP <=> D-glycerate + ATP  (intracellular)
   Genes: BEST7613_2245 or BEST7613_7161
   KEGG R01514

2. UDP-6-sulfo-6-deoxyglucose sulfohydrolase, EC 3.13.1.1
   H2O + UDP-alpha-D-6-sulfoquinovose <=> UDP-D-glucose(2-) + HSO(3)(-)  (intracellular)
   Genes: BEST7613_1942
   KEGG R05775

3. UDPglucose:1,2-diacylglycerol 3-D-glucosyltransferase, EC 2.4.1.157
   H(+) + UDP + 3-D-Glucosyl-1,2-diacylglycerol <=> UDP-D-glucose(2-) + 1,2-diacyl-sn-glycerol  (intracellular)
   Genes: BEST7613_3743 or BEST7613_6105
   KEGG R02689

4. ATP:1,2-diacylglycerol 3-phosphotransferase, EC 2.7.1.107
   H(+) + a 1,2-diacylglycerol-3-phosphate + ADP <=> ATP + 1,2-diacyl-sn-glycerol  (intracellular)
   Genes: BEST7613_4086 or BEST7613_5441
   KEGG R02240

5. 1,2-diacyl-sn-glycerol 3-phosphate phosphohydrolase, EC 3.1.3.4, 3.1.3.81
   1,2-diacyl-sn-glycerol + phosphate <=> a 1,2-diacylglycerol-3-phosphate + H2O  (intracellular)
   Genes: BEST7613_4086 or BEST7613_5441
   KEGG R02239

6. acyl-CoA:1-acyl-sn-glycerol-3-phosphate 2-O-acyltransferase, EC 2.3.1.51
   a 1,2-diacylglycerol-3-phosphate + CoA <=> 1-acyl-sn-glycerol 3-phosphate + acyl-CoA  (intracellular)
   Genes: BEST7613_0944 or BEST7613_5736
   KEGG R02241

7. acyl-CoA:sn-glycerol-3-phosphate 1-O-acyltransferase, EC 2.3.1.15
   CoA + 1-acyl-sn-glycerol 3-phosphate <=> acyl-CoA + sn-glycerol 3-phosphate(2-)  (intracellular)
   Genes: BEST7613_2824 or BEST7613_2844 or BEST7613_3304 or BEST7613_3529
   KEGG R00851

8. ATP:glycerol 3-phosphotransferase, EC 2.7.1.30
   H(+) + sn-glycerol 3-phosphate(2-) + ADP <=> ATP + alditol  (intracellular)
   Genes: BEST7613_0919 or BEST7613_5998
   KEGG R00847

9. glycerol:NAD+ 2-oxidoreductase, EC 1.1.1.1, 1.1.1.14, 1.1.1.287, 1.1.1.6, 1.1.99.22
   H(+) + NADH(2-) + glycerone <=> NAD(+) + alditol  (intracellular)
   Genes: BEST7613_6013
   KEGG R01034

10. glycerol:NADP+ 2-oxidoreductase (glycerone-forming), EC 1.1.1.-, 1.1.1.156
   H(+) + glycerone + NADPH <=> NADP(+) + alditol  (intracellular)
   Genes: BEST7613_6013
   KEGG R01039

11. sn-glycerol-3-phosphate phosphohydrolase, EC 3.1.3.21
   H2O + sn-glycerol 3-phosphate(2-) <=> alditol + phosphate  (intracellular)
   Genes: BEST7613_0919 or BEST7613_5998
   KEGG R00841

12. Digalactosyl-diacylglycerol galactohydrolase, EC 3.2.1.22
   3-[alpha-D-galactosyl-(1->6)-beta-D-galactosyl]-1,2-diacyl-sn-glycerol + H2O <=> D-galactopyranose + 1,2-diacyl-3-beta-D-galactosyl-sn-glycerol  (intracellular)
   Genes: BEST7613_0705 or BEST7613_5349
   KEGG R04470

Genes: BEST7613_2245, BEST7613_7161, BEST7613_1942, BEST7613_3743, BEST7613_6105, BEST7613_0944, BEST7613_5736, BEST7613_2824, BEST7613_2844, BEST7613_3304, BEST7613_3529, BEST7613_0919, BEST7613_5998, BEST7613_6013, BEST7613_0705, BEST7613_5349, BEST7613_4086, BEST7613_5441

Subsystem: Glycerolipid metabolism